Cardiolipin Biosynthesis CL(a-15:0/17:0/i-17:0/i-19:0) (SMP0224559)

Organism: Homo sapiens
Category: Metabolite Pathway / Metabolic

Description
Cardiolipin (CL) is an important component of the inner mitochondrial membrane where it constitutes about 20% of the total lipid composition. It is essential for the optimal function of numerous enzymes that are involved in mitochondrial energy metabolism (Wikipedia). Cardiolipin biosynthesis occurs mainly in the mitochondria, but there also exists an alternative synthesis route for CDP-diacylglycerol that takes place in the endoplasmic reticulum. This second route may supplement this pathway. All membrane-localized enzymes are coloured dark green in the image. First, dihydroxyacetone phosphate (or glycerone phosphate) from glycolysis is used by the cytosolic enzyme glycerol-3-phosphate dehydrogenase [NAD(+)] to synthesize sn-glycerol 3-phosphate. Second, the mitochondrial outer membrane enzyme glycerol-3-phosphate acyltransferase esterifies an acyl-group to the sn-1 position of sn-glycerol 3-phosphate to form 1-acyl-sn-glycerol 3-phosphate (lysophosphatidic acid or LPA). Third, the enzyme 1-acyl-sn-glycerol-3-phosphate acyltransferase converts LPA into phosphatidic acid (PA or 1,2-diacyl-sn-glycerol 3-phosphate) by esterifying an acyl-group to the sn-2 position of the glycerol backbone. PA is then transferred to the inner mitochondrial membrane to continue cardiolipin synthesis. Fourth, magnesium-dependent phosphatidate cytidylyltransferase catalyzes the conversion of PA into CDP-diacylglycerol. Fifth, CDP-diacylglycerol--glycerol-3-phosphate 3-phosphatidyltransferase synthesizes phosphatidylglycerophosphate (PGP). Sixth, phosphatidylglycerophosphatase and protein-tyrosine phosphatase dephosphorylates PGP to form phosphatidylglycerol (PG). Last, cardiolipin synthase catalyzes the synthesis of cardiolipin by transferring a phosphatidyl group from a second CDP-diacylglycerol to PG. It requires a divalent metal cation cofactor.

Proteins
Glycerol-3-phosphate dehydrogenase [NAD(+)], cytoplasmic (GPD1, P21695); 1-Acyl-sn-glycerol-3-phosphate acyltransferase epsilon (AGPAT5, Q9NUQ2); Phosphatidate cytidylyltransferase 2 (CDS2, O95674); CDP-diacylglycerol--glycerol-3-phosphate 3-phosphatidyltransferase, mitochondrial (PGS1, Q32NB8); Phosphatidylglycerophosphatase and protein-tyrosine phosphatase 1 (PTPMT1, Q8WUK0); Cardiolipin synthase (CRLS1, Q9UJA2); Glycerol-3-phosphate acyltransferase

Genes in the diagram
GPAM

Metabolites
Anteisopentadecanoyl-CoA; CDP-DG(i-17:0/i-19:0); Coenzyme A; Cytidine monophosphate; Cytidine triphosphate; Dihydroxyacetone phosphate; Glycerol 3-phosphate; Heptadecanoyl-CoA; Hydrogen Ion; NAD; NADH; PG(16:0/16:0); Phosphate; Pyrophosphate; Water

Reactions among these elements
1. Dihydroxyacetone phosphate + NADH => Glycerol 3-phosphate + NAD; catalyst: Glycerol-3-phosphate dehydrogenase [NAD(+)], cytoplasmic (GPD1)

References
PMID 16678169, PMID 21173190, PMID 22409430, PMID 16460752, PMID 24549054, PMID 7772607, PMID 14702039, PMID 17974005